Cysteine and methionine metabolism in an organism or community that the file does not name
Subsystem of Model Exported from COBRA Toolbox (emilpaulitz/PCM), a genome-scale metabolic model of an organism or community that the file does not name. It holds 24 reactions and 16 genes.

1. ATP:L-aspartate 4-phosphotransferase, EC 2.7.2.4
   Adenosine 5-triphosphate + Aspartate -> Adenosine 5-diphosphate + Aspartyl-4-phosphate  (chloroplast)
   Genes: ATShahdara_1G37920 or ATShahdara_3G11090 or ATShahdara_4G26820 or ATShahdara_5G21120

2. L-Aspartate-4-semialdehyde:NADP+ oxidoreductase (phosphorylating), EC 1.2.1.11
   NADP+ + Orthophosphate + Aspartate 4-semialdehyde <-> NADPH + H+, proton + Aspartyl-4-phosphate  (chloroplast)

3. L-Cysteine:2-oxoglutarate aminotransferase, EC 2.6.1.1
   alpha-Ketoglutarate, 2-Oxoglutarate + H+, proton + Cysteine <-> Glutamate + Mercaptopyruvate  (chloroplast)
   Genes: ATShahdara_2G21450 or ATShahdara_4G38910

4. 3-Phosphoserine:2-oxoglutarate aminotransferase, EC 2.6.1.52
   alpha-Ketoglutarate, 2-Oxoglutarate + O-Phosphoserine <-> Glutamate + 3-Phosphohydroxypyruvate  (chloroplast)
   Genes: ATShahdara_2G17210 or ATShahdara_4G42630

5. 3-Phospho-D-glycerate:NAD+ 2-oxidoreductase, EC 1.1.1.95
   NAD+ + 3-Phosphoglycerate <-> NADH + H+, proton + 3-Phosphohydroxypyruvate  (chloroplast)
   Genes: ATShahdara_1G26430 or ATShahdara_3G28700 or ATShahdara_4G41230

6. L-Homoserine:NAD+ oxidoreductase, EC 1.1.1.3
   NAD+ + Homoserine <-> NADH + H+, proton + Aspartate 4-semialdehyde  (chloroplast)
   Genes: ATShahdara_1G37920 or ATShahdara_4G26820

7. L-homoserine:NADP+ oxidoreductase, EC 1.1.1.3
   NADP+ + Homoserine <-> NADPH + H+, proton + Aspartate 4-semialdehyde  (chloroplast)
   Genes: ATShahdara_1G37920 or ATShahdara_4G26820

8. O-phospho-L-serine:hydrogen-sulfide 2-amino-2-carboxyethyltransferase, EC 2.5.1.47
   H+, proton + Hydrosulfide + O-Phosphoserine -> Orthophosphate + Cysteine  (chloroplast)
   Genes: ATShahdara_2G41760

9. CTH synthase, EC 2.5.1.48
   Cysteine + O-Phosphohomoserine -> Orthophosphate + Cystathionine  (chloroplast)
   Genes: ATShahdara_3G10130

10. O-succinyl-L-homoserine succinate-lyase (adding cysteine), EC 2.5.1.48
   Cysteine + O-Succinyl-L-homoserine <-> Cystathionine + Succinate  (chloroplast)
   Note: Imported from aragem model, gpr from Uniprot

11. L-serine hydro-lyase (adding homocysteine; L-cystathionine-forming), EC 4.2.1.22
   Serine + Homocysteine <-> H2O, water + Cystathionine  (chloroplast)
   Note: Evidence and GPR from Uniprot or BRENDA

12. D-cysteine sulfide-lyase (deaminating; pyruvate-forming), EC 4.4.1.15
   H2O, water + D-Cysteine -> Ammonia + Pyruvate + H+, proton + Hydrosulfide  (chloroplast)
   Note: Imported from aragem model, gpr from Uniprot

13. O4-succinyl-L-homoserine:hydrogen sulfide S-(3-amino-3-carboxypropyl)transferase;, EC 2.5.1.48
   H+, proton + Hydrosulfide + O-Succinyl-L-homoserine -> Homocysteine + Succinate  (chloroplast)
   Note: Imported from aragem model, gpr from Uniprot

14. 5-Methyltetrahydropteroyltri-L-glutamate:L-homocysteine S-methyltransferase, EC 2.1.1.14
   Homocysteine + 5-Methyltetrahydropteroyltri-L-glutamate -> L-Methionine + Tetrahydropteroyltri-L-glutamate  (chloroplast)
   Genes: ATShahdara_5G28470

15. ATP:L-methionine S-adenosyltransferase, EC 2.5.1.6
   H2O, water + Adenosine 5-triphosphate + L-Methionine -> Orthophosphate + Diphosphate, Pyrophosphate + S-Adenosylmethionine  (chloroplast)
   Note: Evidence and GPR from Uniprot or BRENDA

16. succinyl-CoA:L-homoserine O-succinyltransferase, EC 2.3.1.46
   H+, proton + Homoserine + Succinyl-CoA <-> CoA + O-Succinyl-L-homoserine  (chloroplast)

17. O-succinyl-L-homoserine succinate-lyase (deaminating; 2-oxobutanoate-forming), EC 2.5.1.48
   H2O, water + O-Succinyl-L-homoserine -> Ammonia + 2-Oxobutanoate + Succinate  (chloroplast)
   Note: Imported from aragem model, gpr from Uniprot

18. O3-acetyl-L-serine:hydrogen-sulfide 2-amino-2-carboxyethyltransferase;, EC 2.5.1.47
   Hydrosulfide + O-Acetyl-L-serine -> Acetate + Cysteine  (chloroplast)
   Genes: ATShahdara_2G41760

19. cysteine racemase, EC 5.1.1.10
   Cysteine -> D-Cysteine  (chloroplast)
   Note: Evidence and GPR from Uniprot or BRENDA

20. S-adenosyl-L-homocysteine hydrolase, EC 3.13.2.1
   H2O, water + Adenosylhomocysteine -> Homocysteine + Adenosine  (chloroplast)
   Note: Evidence and GPR from Uniprot or BRENDA

21. 3-mercaptopyruvate:sulfide sulfurtransferase, EC 2.8.1.2
   Mercaptopyruvate + Thioredoxin -> Pyruvate + 2 H+, proton + Hydrosulfide + Thioredoxin disulfide  (chloroplast)
   Note: Evidence and GPR from Uniprot or BRENDA

22. H-Ser kinase, EC 2.7.1.39
   Adenosine 5-triphosphate + Homoserine -> Adenosine 5-diphosphate + H+, proton + O-Phosphohomoserine  (chloroplast)
   Genes: ATShahdara_2G16920

23. O-acetyl-L-serine:thiosulfate 2-amino-2-carboxyethyltransferase, EC 2.5.1.144
   O-Acetyl-L-serine + Thiosulfate -> Acetate + H+, proton + S-Sulfo-L-cysteine  (chloroplast)
   Genes: At3g03630
   Note: Imported from aragem model, gpr from Uniprot

24. L-serine hydro-lyase, EC 4.3.1.17
   Serine -> H2O, water + Dehydroalanine  (chloroplast)
   Note: Evidence and GPR from Uniprot or BRENDA

Genes: ATShahdara_1G37920, ATShahdara_3G11090, ATShahdara_4G26820, ATShahdara_5G21120, ATShahdara_2G21450, ATShahdara_4G38910, ATShahdara_2G41760, ATShahdara_1G26430, ATShahdara_3G28700, ATShahdara_4G41230, ATShahdara_2G17210, ATShahdara_4G42630, ATShahdara_5G28470, ATShahdara_3G10130, ATShahdara_2G16920, At3g03630